Shigella_2 (cgj-tang/MAMBO_MCMC_run): Pyrimidine metabolism
Organism: Shigella boydii CDC 3083-94
64 reactions and 51 genes.
The model file names no subsystems; reactions are grouped by the subsystem or pathway that their identifiers have in BiGG, VMH, KEGG or MetaCyc, so a group may be only a fragment of its pathway.

reaction | equation | compartment | EC | gene rule | PMID
ATP:CMP phosphotransferase | ATP + CMP + H+ <=> ADP + CDP | cytosol_0 | 2.7.4.14, 2.7.4.25 | fig|344609.11.peg.2678 | -
2'-Deoxycytidine diphosphate:oxidized-thioredoxin 2'-oxidoreductase | CDP + trdrd => H2O + dCDP + trdox | cytosol_0 | 1.17.4.1 | (fig|344609.11.peg.2896) or ((fig|344609.11.peg.3527) and (fig|344609.11.peg.3526) and (fig|344609.11.peg.3528)) or (fig|344609.11.peg.2895) | -
ATP dCDP phosphotransferase | ATP + dCDP <=> ADP + dCTP | cytosol_0 | 2.7.4.6 | fig|344609.11.peg.3199 | -
dCTP:cytidine 5'-phosphotransferase | dCTP + Cytidine <=> CMP + H+ + dCDP | cytosol_0 | 2.7.1.48 | (fig|344609.11.peg.1288) or ((fig|344609.11.peg.3377) or (fig|344609.11.peg.3378)) | -
ATP dCMP phosphotransferase | ATP + H+ + dCMP <=> ADP + dCDP | cytosol_0 | 2.7.4.14, 2.7.4.25 | fig|344609.11.peg.2678 | -
dCTP:uridine 5'-phosphotransferase | Uridine + dCTP <=> H+ + UMP + dCDP | cytosol_0 | 2.7.1.48 | (fig|344609.11.peg.1288) or ((fig|344609.11.peg.3378) or (fig|344609.11.peg.3377)) | -
dATP:uridine 5'-phosphotransferase | dATP + Uridine <=> H+ + UMP + dADP | cytosol_0 | 2.7.1.48 | (fig|344609.11.peg.1288) or ((fig|344609.11.peg.3377) or (fig|344609.11.peg.3378)) | -
dTTP:uridine 5'-phosphotransferase | Uridine + TTP <=> H+ + UMP + dTDP | cytosol_0 | 2.7.1.48 | (fig|344609.11.peg.1288) or ((fig|344609.11.peg.3377) or (fig|344609.11.peg.3378)) | -
Uridine 5'-monophosphate phosphohydrolase | H2O + UMP => Phosphate + Uridine | cytosol_0 | 3.1.3.5 | (fig|344609.11.peg.5604) or (fig|344609.11.peg.488) or (fig|344609.11.peg.5547) | -
UTP:uridine 5'-phosphotransferase | UTP + Uridine <=> UDP + H+ + UMP | cytosol_0 | 2.7.1.48 | (fig|344609.11.peg.1288) or ((fig|344609.11.peg.3377) or (fig|344609.11.peg.3378)) | -
dGTP:uridine 5'-phosphotransferase | dGTP + Uridine <=> H+ + UMP + dGDP | cytosol_0 | 2.7.1.48 | (fig|344609.11.peg.1288) or ((fig|344609.11.peg.3378) or (fig|344609.11.peg.3377)) | -
GTP:uridine 5'-phosphotransferase | GTP + Uridine <=> GDP + H+ + UMP | cytosol_0 | 2.7.1.48 | (fig|344609.11.peg.1288) or ((fig|344609.11.peg.3377) or (fig|344609.11.peg.3378)) | -
ATP UMP phosphotransferase | ATP + H+ + UMP <=> ADP + UDP | cytosol_0 | 2.7.4.14, 2.7.4.22, 2.7.4.4 | (fig|344609.11.peg.479) or (fig|344609.11.peg.4495) | -
ATP:uridine 5'-phosphotransferase | ATP + Uridine <=> ADP + H+ + UMP | cytosol_0 | 2.7.1.48 | (fig|344609.11.peg.1288) or ((fig|344609.11.peg.3377) or (fig|344609.11.peg.3378)) | -
dUTP:uridine 5'-phosphotransferase | Uridine + dUTP <=> H+ + UMP + dUDP | cytosol_0 | 2.7.1.48 | (fig|344609.11.peg.1288) or ((fig|344609.11.peg.3377) or (fig|344609.11.peg.3378)) | -
ITP:uridine 5'-phosphotransferase | ITP + Uridine <=> H+ + IDP + UMP | cytosol_0 | 2.7.1.48 | (fig|344609.11.peg.1288) or ((fig|344609.11.peg.3378) or (fig|344609.11.peg.3377)) | -
ITP:cytidine 5'-phosphotransferase | ITP + Cytidine <=> CMP + H+ + IDP | cytosol_0 | 2.7.1.48 | (fig|344609.11.peg.2678) or ((fig|344609.11.peg.3377) or (fig|344609.11.peg.3378)) | -
dUTP:cytidine 5'-phosphotransferase | dUTP + Cytidine <=> CMP + H+ + dUDP | cytosol_0 | 2.7.1.48 | (fig|344609.11.peg.1288) or ((fig|344609.11.peg.3378) or (fig|344609.11.peg.3377)) | -
ATP dUDP phosphotransferase | ATP + dUDP <=> ADP + dUTP | cytosol_0 | 2.7.4.6 | fig|344609.11.peg.3199 | -
dUTP nucleotidohydrolase | H2O + dUTP => PPi + 2 H+ + dUMP | cytosol_0 | 3.6.1.19, 3.6.1.23 | (fig|344609.11.peg.4456) or (fig|344609.11.peg.3838) | -
ATP:deoxyuridine 5'-phosphotransferase | ATP + Deoxyuridine <=> ADP + H+ + dUMP | cytosol_0 | 2.7.1.21 | fig|344609.11.peg.1540 | -
dCTP aminohydrolase (dUMP-forming) | 2 H2O + dCTP <=> PPi + NH3 + H+ + dUMP | cytosol_0 | 3.5.4.30 | fig|344609.11.peg.924 | -
ATP dUMP phosphotransferase | ATP + H+ + dUMP <=> ADP + dUDP | cytosol_0 | 2.7.4.4, 2.7.4.9 | fig|344609.11.peg.4495 | -
2 Deoxyuridine 5 monophosphate phosphohydrolase | H2O + dUMP => Phosphate + Deoxyuridine | cytosol_0 | 3.1.3.5 | ((fig|344609.11.peg.5604) or (fig|344609.11.peg.488) or (fig|344609.11.peg.5547)) or (fig|344609.11.peg.3449) | -
deoxyuridine:orthophosphate 2-deoxy-D-ribosyltransferase | Phosphate + Deoxyuridine <=> Uracil + deoxyribose-1-phosphate | cytosol_0 | 2.4.2.1, 2.4.2.23, 2.4.2.3 | fig|344609.11.peg.5381 | -
uracil hydro lyase adding D ribose 5 phosphatepseudouridine 5 phosphate forming | Uracil + ribose-5-phosphate => H2O + Pseudouridine 5'-phosphate | cytosol_0 | 3.2.-.-, 4.2.1.70 | ((fig|344609.11.peg.3964) and (fig|344609.11.peg.2985)) or ((fig|344609.11.peg.98) and (fig|344609.11.peg.3283) and (fig|344609.11.peg.1444) and (fig|344609.11.peg.2474) and (fig|344609.11.peg.863) and (fig|344609.11.peg.1632)) | -
UMP diphosphate phospho alpha D ribosyltransferase | Uracil + PRPP => PPi + H+ + UMP | cytosol_0 | 2.4.2.9 | (fig|344609.11.peg.3175) and unknown gene | -
Uridine phosphate alpha D ribosyltransferase | Phosphate + Uridine <=> Uracil + Ribose 1-phosphate | cytosol_0 | 2.4.2.2, 2.4.2.3 | fig|344609.11.peg.4708 | -
thymidine phosphate deoxy alpha D ribosyltransferase | Phosphate + Thymidine <=> Thymine + deoxyribose-1-phosphate | cytosol_0 | 2.4.2.2, 2.4.2.4 | fig|344609.11.peg.5379 | -
5,10-Methylenetetrahydrofolate:dUMP C-methyltransferase | 5-10-Methylenetetrahydrofolate + dUMP => dTMP + Dihydrofolate | cytosol_0 | 2.1.1.45 | fig|344609.11.peg.3346 | -
Thymidylate 5'-phosphohydrolase | H2O + dTMP => Phosphate + Thymidine | cytosol_0 | 3.1.3.35, 3.1.3.5 | (fig|344609.11.peg.5604) or (fig|344609.11.peg.488) or (fig|344609.11.peg.5547) | -
ATP:thymidine 5'-phosphotransferase | ATP + Thymidine <=> ADP + H+ + dTMP | cytosol_0 | 2.7.1.21 | fig|344609.11.peg.1540 | -
ATP:dTMP phosphotransferase | ATP + H+ + dTMP <=> ADP + dTDP | cytosol_0 | 2.7.4.12, 2.7.4.13, 2.7.4.9 | fig|344609.11.peg.2462 | -
dTTP:cytidine 5'-phosphotransferase | TTP + Cytidine <=> CMP + H+ + dTDP | cytosol_0 | 2.7.1.48 | (fig|344609.11.peg.1288) or ((fig|344609.11.peg.3378) or (fig|344609.11.peg.3377)) | -
ATP dTDP phosphotransferase | ATP + dTDP <=> ADP + TTP | cytosol_0 | 2.7.4.6 | fig|344609.11.peg.3199 | -
dGTP:cytidine 5'-phosphotransferase | dGTP + Cytidine <=> CMP + H+ + dGDP | cytosol_0 | 2.7.1.48 | (fig|344609.11.peg.1288) or ((fig|344609.11.peg.3378) or (fig|344609.11.peg.3377)) | -
dATP:cytidine 5'-phosphotransferase | dATP + Cytidine <=> CMP + H+ + dADP | cytosol_0 | 2.7.1.48 | (fig|344609.11.peg.1288) or ((fig|344609.11.peg.3377) or (fig|344609.11.peg.3378)) | -
dCTP aminohydrolase | H2O + H+ + dCTP => NH3 + dUTP | cytosol_0 | 3.5.4.13 | fig|344609.11.peg.1289 | -
NADPH oxidized thioredoxin oxidoreductase | NADPH + H+ + trdox <=> NADP + trdrd | cytosol_0 | 1.6.4.5, 1.8.1.9 | fig|344609.11.peg.2705 | -
2 Deoxyuridine 5 triphosphate oxydized thioredoxin 2 oxidoreductase | CTP + trdrd => H2O + dCTP + trdox | cytosol_0 | 1.17.4.2 | fig|344609.11.peg.5286 | -
2 Deoxyuridine 5 triphosphate oxydized thioredoxin 2 oxidoreductase | UTP + trdrd => H2O + dUTP + trdox | cytosol_0 | 1.17.4.2 | fig|344609.11.peg.5286 | -
2 Deoxyuridine 5 diphosphate oxidized thioredoxin 2 oxidoreductase | UDP + trdrd => H2O + dUDP + trdox | cytosol_0 | 1.17.4.1 | (fig|344609.11.peg.2896) or ((fig|344609.11.peg.3527) and (fig|344609.11.peg.3528) and (fig|344609.11.peg.3526)) or (fig|344609.11.peg.2895) | -
ATP CDP phosphotransferase | ATP + CDP <=> ADP + CTP | cytosol_0 | 2.7.4.6 | fig|344609.11.peg.3199 | -
UTP:ammonia ligase(ADP-forming) | ATP + NH3 + UTP <=> ADP + Phosphate + CTP + 2 H+ | cytosol_0 | 6.3.4.2 | (fig|344609.11.peg.3405) or (fig|344609.11.peg.3959) | -
CTP aminohydrolase | H2O + CTP + H+ => NH3 + UTP | cytosol_0 | 3.5.4.13 | fig|344609.11.peg.1289 | -
UTP L glutamine amido ligase ADP forming | H2O + ATP + L-Glutamine + UTP => ADP + Phosphate + L-Glutamate + CTP + 2 H+ | cytosol_0 | 6.3.4.2 | (fig|344609.11.peg.3405) or (fig|344609.11.peg.3959) | -
UTP:cytidine 5'-phosphotransferase | UTP + Cytidine <=> UDP + CMP + H+ | cytosol_0 | 2.7.1.48 | (fig|344609.11.peg.1288) or ((fig|344609.11.peg.3378) or (fig|344609.11.peg.3377)) | -
ATP UDP phosphotransferase | ATP + UDP <=> ADP + UTP | cytosol_0 | 2.7.4.6 | fig|344609.11.peg.3199 | -
2'-Deoxycytidine 5'-monophosphate phosphohydrolase | H2O + dCMP => Phosphate + Deoxycytidine | cytosol_0 | 3.1.3.-, 3.1.3.5 | (fig|344609.11.peg.5604) or (fig|344609.11.peg.5547) or (fig|344609.11.peg.488) | -
Deoxycytidine aminohydrolase | H2O + H+ + Deoxycytidine => NH3 + Deoxyuridine | cytosol_0 | 3.5.4.14, 3.5.4.5 | (fig|344609.11.peg.924) or (fig|344609.11.peg.521) | -
UDP glucose glucophosphohydrolase | H2O + UDP-glucose => 2 H+ + Glucose-1-phosphate + UMP | cytosol_0 | 3.6.1.45, 3.6.1.8, 3.6.1.9 | (fig|344609.11.peg.488) or (fig|344609.11.peg.5547) or (fig|344609.11.peg.5604) | -
Orotidine 5 phosphate diphosphate phospho alpha D ribosyl transferase | PRPP + Orotate => PPi + H+ + Orotidylic acid | cytosol_0 | 2.4.2.10 | (fig|344609.11.peg.4458) or (fig|344609.11.peg.2979) | -
orotidine 5 phosphate carboxy lyase UMP forming | H+ + Orotidylic acid => CO2 + UMP | cytosol_0 | 4.1.1.23 | fig|344609.11.peg.1650 | -
(S)-Dihydroorotate amidohydrolase | H2O + S-Dihydroorotate <=> H+ + N-Carbamoyl-L-aspartate | cytosol_0 | 3.5.2.3 | fig|344609.11.peg.2502 | -
2',3'-Cyclic CMP 3'-nucleotidohydrolase | H2O + 2',3'-Cyclic CMP => H+ + 3'-CMP | cytosol_0 | 3.1.4.16 | (fig|344609.11.peg.5183) or (fig|344609.11.peg.5187) | -
Cytidine-5'-monophosphate phosphohydrolase | H2O + CMP => Phosphate + Cytidine | cytosol_0 | 3.1.3.5, 3.1.3.91 | (fig|344609.11.peg.5547) or (fig|344609.11.peg.488) or (fig|344609.11.peg.5604) | -
GTP:cytidine 5'-phosphotransferase | GTP + Cytidine <=> GDP + CMP + H+ | cytosol_0 | 2.7.1.-, 2.7.1.48 | (fig|344609.11.peg.1288) or ((fig|344609.11.peg.3378) or (fig|344609.11.peg.3377)) | -
ATP:cytidine 5'-phosphotransferase | ATP + Cytidine <=> ADP + CMP + H+ | cytosol_0 | 2.7.1.-, 2.7.1.213, 2.7.1.48 | (fig|344609.11.peg.1288) or ((fig|344609.11.peg.3377) or (fig|344609.11.peg.3378)) | -
Cytidine aminohydrolase | H2O + H+ + Cytidine => NH3 + Uridine | cytosol_0 | 3.5.4.5 | (fig|344609.11.peg.924) or (fig|344609.11.peg.521) | -
2',3'-Cyclic UMP 3'-nucleotidohydrolase | H2O + 2',3'-Cyclic UMP => H+ + 3'-UMP | cytosol_0 | 3.1.4.16 | (fig|344609.11.peg.5187) or (fig|344609.11.peg.5183) | -
hydrogen carbonate L glutamine amido ligase ADP forming carbamate phosphorylating | H2O + 2 ATP + L-Glutamine + H2CO3 => 2 ADP + Phosphate + L-Glutamate + 2 H+ + Carbamoylphosphate | cytosol_0 | 6.3.5.5 | (fig|344609.11.peg.82) and (fig|344609.11.peg.83) | -
Carbamoyl-phosphate:L-aspartate carbamoyltransferase | L-Aspartate + Carbamoylphosphate => Phosphate + H+ + N-Carbamoyl-L-aspartate | cytosol_0 | 2.1.3.2 | (fig|344609.11.peg.5277) or (fig|344609.11.peg.5278) | -
5,6-Dihydrouracil amidohydrolase | H2O + Hydrouracil => H+ + 3-Ureidopropanoate | cytosol_0 | 3.5.2.2 | fig|344609.11.peg.5109 | -
5,6-Dihydrothymine amidohydrolase | H2O + Dihydrothymine => H+ + 3-Ureidoisobutyrate | cytosol_0 | 3.5.2.2 | fig|344609.11.peg.5109 | -